Glycine, serine and threonine metabolism in an organism or community that the file does not name
Subsystem of Automatically generated from KEGG database (eljungqvist/eciGEL), a genome-scale metabolic model of an organism or community that the file does not name. It holds 26 reactions and 27 genes.

reaction | equation | compartment | EC | gene rule | PMID
D-serine ammonia-lyase | D-Serine → Ammonia + Pyruvate + H+ | cytosol | 4.3.1.18 | IB49_01480 | -
Acetyl-CoA:glycine C-acetyltransferase | CoA + L-2-Amino-3-oxobutanoic acid → Acetyl-CoA + Glycine | cytosol | 2.3.1.29 | IB49_02360 | -
succinyl-CoA:glycine C-succinyltransferase (decarboxylating) | Glycine + H+ + Succinyl-CoA ⇌ CoA + CO2 + 5-Aminolevulinate | cytosol | 2.3.1.37 | IB49_02360 | -
5,10-Methylenetetrahydrofolate:glycine hydroxymethyltransferase | H2O + Glycine + 5,10-Methylenetetrahydrofolate ⇌ L-Serine + Tetrahydrofolate | cytosol | 2.1.2.1 | IB49_09390 | -
L-serine ammonia-lyase | L-Serine → Ammonia + Pyruvate + H+ | cytosol | 4.3.1.17, 4.3.1.19 | IB49_00900 or IB49_16150 | -
L-serine hydro-lyase (adding hydrogen sulfide, L-cysteine-forming) | L-Serine + Hydrogen sulfide ⇌ H2O + L-Cysteine | cytosol | 4.2.1.22 | IB49_17970 | -
L-serine hydro-lyase (adding homocysteine; L-cystathionine-forming) | L-Serine + L-Homocysteine ⇌ H2O + L-Cystathionine | cytosol | 4.2.1.22 | IB49_17970 | -
L-cystathionine cysteine-lyase (deaminating; 2-oxobutanoate-forming) | H2O + L-Cystathionine → Ammonia + H+ + L-Cysteine + 2-Oxobutanoate | cytosol | 4.4.1.1 | IB49_04570 | -
L-serine hydro-lyase [adding 1-C-(indol-3-yl)glycerol 3-phosphate; L-tryptophan and glyceraldehyde-3-phosphate-forming] | L-Serine + Indoleglycerol phosphate → H2O + L-Tryptophan + D-Glyceraldehyde 3-phosphate | cytosol | 4.2.1.20 | IB49_02770 or IB49_02775 | -
ATP:L-aspartate 4-phosphotransferase | ATP + L-Aspartate ⇌ ADP + 4-Phospho-L-aspartate | cytosol | 2.7.2.4 | IB49_16615 or IB49_08370 | -
L-Aspartate-4-semialdehyde:NADP+ oxidoreductase (phosphorylating) | NADP+ + Orthophosphate + L-Aspartate 4-semialdehyde ⇌ NADPH + H+ + 4-Phospho-L-aspartate | cytosol | 1.2.1.11 | IB49_16610 | -
O-phospho-L-serine phosphohydrolase | H2O + O-Phospho-L-serine → Orthophosphate + L-Serine | cytosol | 3.1.3.3 | IB49_17740 | -
sarcosine:oxygen oxidoreductase (demethylating) | H2O + Oxygen + Sarcosine → Hydrogen peroxide + Glycine + Formaldehyde | cytosol | 1.5.3.1 | IB49_17395 | -
D-Glycerate:NADP+ 2-oxidoreductase | NADP+ + D-Glycerate ⇌ NADPH + H+ + Hydroxypyruvate | cytosol | 1.1.1.79, 1.1.1.81 | IB49_06925 or IB49_03020 or IB49_17995 or IB49_12460 | -
ATP:L-homoserine O-phosphotransferase | ATP + L-Homoserine → ADP + H+ + O-Phospho-L-homoserine | cytosol | 2.7.1.39 | IB49_06910 | -
O-phospho-L-homoserine phosphate-lyase (adding water;L-threonine-forming) | H2O + O-Phospho-L-homoserine → Orthophosphate + L-Threonine | cytosol | 4.2.3.1 | IB49_06915 or IB49_00840 | -
L-threonine ammonia-lyase (2-oxobutanoate-forming) | L-Threonine → Ammonia + H+ + 2-Oxobutanoate | cytosol | 4.3.1.19 | IB49_00900 | -
L-Threonine acetaldehyde-lyase | L-Threonine → Glycine + Acetaldehyde | cytosol | - | - | -
L-homoserine:NADP+ oxidoreductase | NADP+ + L-Homoserine ⇌ NADPH + H+ + L-Aspartate 4-semialdehyde | cytosol | 1.1.1.3 | IB49_08370 | -
L-2,4-diaminobutyrate:2-oxoglutarate 4-aminotransferase | L-Glutamate + L-Aspartate 4-semialdehyde ⇌ 2-Oxoglutarate + L-2,4-Diaminobutanoate | cytosol | 2.6.1.76 | IB49_17520 | -
3-Phosphoserine:2-oxoglutarate aminotransferase | 2-Oxoglutarate + O-Phospho-L-serine ⇌ L-Glutamate + 3-Phosphonooxypyruvate | cytosol | 2.6.1.52 | IB49_13520 | -
3-Phospho-D-glycerate:NAD+ 2-oxidoreductase | NAD+ + 3-Phospho-D-glycerate ⇌ NADH + H+ + 3-Phosphonooxypyruvate | cytosol | 1.1.1.95 | IB49_03020 | -
rxn12191 | NADP+ + Choline ⇌ NADPH + H+ + Betaine aldehyde | cytosol | 1.1.1.1 | IB49_13915 | -
p-Cumic alcohol:NADP+ oxidoreductase | H2O + NADP+ + Betaine aldehyde → NADPH + 2 H+ + Betaine | cytosol | 1.2.1.8 | IB49_05715 | -
ATP:(R)-glycerate 2-phosphotransferase | ATP + D-Glycerate → ADP + H+ + 2-Phospho-D-glycerate | cytosol | 2.7.1.165 | IB49_09940 | -
D-phosphoglycerate 2,3-phosphomutase | 2-Phospho-D-glycerate ⇌ 3-Phospho-D-glycerate | cytosol | 5.4.2.11, 5.4.2.12 | IB49_07355 or IB49_17740 | -

Genes: IB49_00900, IB49_16150, IB49_01480, IB49_02360, IB49_16615, IB49_08370, IB49_17740, IB49_17395, IB49_17970, IB49_09390, IB49_04570, IB49_06925, IB49_03020, IB49_17995, IB49_12460, IB49_06915, IB49_00840, IB49_07355, IB49_06910, IB49_16610, IB49_05715, IB49_02770, IB49_02775, IB49_13520, IB49_17520, IB49_13915, IB49_09940